Pathway: Sulfur cycle - Desulfuromonas sp. AOP6
KEGG pathway dep01320
Organism: Desulfuromonas sp. AOP6 (Prokaryotes > Bacteria > Thermodesulfobacteriota > Desulfuromonas)
Derived from the reference map by orthology, which does not show that the pathway is active here.
Class: Pathway map

Sulfur is one of the six most common chemical elements CHNOPS that constitute living organisms. This map shows a biogeochemical cycle of sulfur compounds and how different microorganisms are responsible for chemical transformations under different environments including atmospheric, hydrospheric and lithospheric environments. Details of chemical reactions and responsible enzymes are shown in map00920 for Sulfur metabolism. Here chemical transformations are represented by KEGG modules, including sulfur reduction from elemental sulfur to hydrogen sulfide by sulfur-reducing bacteria and archaea, sulfide oxidation from hydrogen sulfide to elemental sulfur by sulfur-oxidizing phototrophs, sulfur oxidataion from thiosulfate to sulfate by sulfur-oxidizing chemotrophs, dissimilatory sulfate reduction by sulfate-reducing bacteria and archaea, and assimilatory sulfate reduction by both prokaryotes and eukaryotes excluding animals.

Reactions:
- Hydrogen sulfide => L-Cysteine. O-Acetyl-L-serine + Hydrogen sulfide <=> L-Cysteine + Acetate (R00897, EC 2.5.1.47). Catalysed by cysteine synthase: cysK_1 (AOP6_0504), cysK_2 (AOP6_1688).

Modules complete in this genome:
- Cysteine biosynthesis, serine => cysteine (M00021)
